One subsystem of pcSecPichia (edkerk/pcSecYeastSpecies), a genome-scale metabolic model of Komagataella phaffii GS115: 5 reactions.
The model file names no subsystems; reactions are grouped by the subsystem or pathway that their identifiers have in BiGG, VMH, KEGG or MetaCyc, so a group may be only a fragment of its pathway.

reaction | equation | compartment | EC | gene rule | PMID
fructose-1-phosphate kinase | ATP + D-Fructose 1-phosphate => H+ + ADP + D-Fructose 1,6-bisphosphate | cytoplasm | 2.7.1.56 | - | -
alpha,alpha-trehalase (vacuolar) | H2O + Trehalose => 2 D-Glucose | vacuole | 3.2.1.28 | - | -
alcohol dehydrogenase (glycerol) | NAD+ + Glycerol <=> H+ + NADH + D-Glyceraldehyde | cytoplasm | 1.1.1.21, 1.1.1.72 | - | -
Cytidine hydrolase | H2O + Cytidine => Cytosine + D-Ribose | cytoplasm | 3.2.2.3, 3.2.2.8 | - | -
Ribulose 5-phosphatase | H2O + D-Ribulose 5-phosphate => Phosphate + D-ribulose | cytoplasm | - | - | -

Subsystem: Alternate Carbon Metabolism